Transport in an organism or community that the file does not name
Subsystem of JB_bin_11_pep (JianfengLiu1/Biohydrogen_GEMs_iMeta), a genome-scale metabolic model of an organism or community that the file does not name. It holds 52 reactions and 29 genes.
The model file names no subsystems; reactions are grouped by the subsystem or pathway that their identifiers have in BiGG, VMH, KEGG or MetaCyc, so a group may be only a fragment of its pathway.

reaction | equation | compartment | EC | gene rule | PMID
ALAabc: L-alanine transport via ABC system | L-Alanine [extracellular space] + ATP [cytosol] + H2O [cytosol] -> ADP [cytosol] + L-Alanine [cytosol] + H+ [cytosol] + Phosphate [cytosol] | several | - | JB_bin_11_GM002035 | -
ARBt2r: L-arabinose transport via proton symport | L-Arabinose [extracellular space] + H+ [extracellular space] -> L-Arabinose [cytosol] + H+ [cytosol] | several | - | JB_bin_11_GM000026 | -
ASPabc: L-aspartate transport via ABC system | L-Aspartate [extracellular space] + ATP [cytosol] + H2O [cytosol] -> ADP [cytosol] + L-Aspartate [cytosol] + H+ [cytosol] + Phosphate [cytosol] | several | 3.6.3.21 | JB_bin_11_GM002035 | -
CD2t4: Cadminum transport out via antiport | Cadmium [cytosol] + H+ [extracellular space] + Potassium [extracellular space] -> Cadmium [extracellular space] + H+ [cytosol] + Potassium [cytosol] | several | - | JB_bin_11_GM001838 | -
COBALTt5: Cobalt (Co+2) transport via diffusion (extracellular to cytoplasm) | Co2+ [cytosol] <-> Co2+ [extracellular space] | several | - | JB_bin_11_GM000701 or JB_bin_11_GM000891 | -
CYSabc: L-cysteine transport via ABC system | ATP [cytosol] + L-Cysteine [extracellular space] + H2O [cytosol] -> ADP [cytosol] + L-Cysteine [cytosol] + H+ [cytosol] + Phosphate [cytosol] | several | 3.6.3.21 | JB_bin_11_GM002035 | -
Clt: Major Facilitator(MFS) TCDB:2.A.1.14.6 | Chloride [extracellular space] <-> Chloride [cytosol] | several | - | JB_bin_11_GM002313 | -
FE2abc: Iron (II) transport via ABC system | ATP [cytosol] + Fe2+ [extracellular space] + H2O [cytosol] -> ADP [cytosol] + Fe2+ [cytosol] + H+ [cytosol] + Phosphate [cytosol] | several | - | JB_bin_11_GM002141 | -
FEDCabc: Iron  III  dicitrate transport via ABC system | ATP [cytosol] + 2 Citrate [extracellular space] + Iron (Fe3+) [extracellular space] + H2O [cytosol] -> ADP [cytosol] + 2 Citrate [cytosol] + Iron (Fe3+) [cytosol] + H+ [cytosol] + Phosphate [cytosol] | several | - | JB_bin_11_GM002142 | -
FORt2: Formate transport in via proton symport | Formate [extracellular space] + H+ [extracellular space] -> Formate [cytosol] + H+ [cytosol] | several | - | JB_bin_11_GM000793 | -
FRUt3: D-fructose transport in via proton symport (periplasm) | D-Fructose [periplasm] + H+ [periplasm] -> D-Fructose [cytosol] + H+ [cytosol] | several | - | JB_bin_11_GM000026 | -
GALt2: D galactose transport in via proton symport | D-Galactose [extracellular space] + H+ [extracellular space] -> D-Galactose [cytosol] + H+ [cytosol] | several | - | JB_bin_11_GM000026 or JB_bin_11_GM001271 | -
GLNabc: L-glutamine transport via ABC system | ATP [cytosol] + L-Glutamine [extracellular space] + H2O [cytosol] -> ADP [cytosol] + L-Glutamine [cytosol] + H+ [cytosol] + Phosphate [cytosol] | several | 3.6.3.21 | JB_bin_11_GM002035 | -
GLUabc: L-glutamate transport via ABC system | ATP [cytosol] + L-Glutamate [extracellular space] + H2O [cytosol] -> ADP [cytosol] + L-Glutamate [cytosol] + H+ [cytosol] + Phosphate [cytosol] | several | 3.6.3.21 | JB_bin_11_GM002035 | -
GTHRDt2_1: Glutathione transport | ATP [cytosol] + Reduced glutathione [extracellular space] + H2O [cytosol] -> ADP [cytosol] + Reduced glutathione [cytosol] + H+ [cytosol] + Phosphate [cytosol] | several | - | JB_bin_11_GM002035 | -
H2St1: H2s transport (diffusion) | Hydrogen sulfide [cytosol] <-> Hydrogen sulfide [extracellular space] | several | - | none (spontaneous) | -
HCO3abc: Bicarbonate transport via ABC | ATP [cytosol] + H2O [cytosol] + Bicarbonate [extracellular space] -> ADP [cytosol] + H+ [cytosol] + Bicarbonate [cytosol] + Phosphate [cytosol] | several | - | JB_bin_11_GM000182 | -
HISabc: L-histidine transport via ABC system | ATP [cytosol] + H2O [cytosol] + L-Histidine [extracellular space] -> ADP [cytosol] + H+ [cytosol] + L-Histidine [cytosol] + Phosphate [cytosol] | several | 3.6.3.21 | JB_bin_11_GM002035 | -
ILEabc: L-isoleucine transport via ABC system | ATP [cytosol] + H2O [cytosol] + L-Isoleucine [extracellular space] -> ADP [cytosol] + H+ [cytosol] + L-Isoleucine [cytosol] + Phosphate [cytosol] | several | - | JB_bin_11_GM002035 | -
Kabc: Potassium ABC transporter | ATP [cytosol] + H2O [cytosol] + Potassium [extracellular space] -> ADP [cytosol] + H+ [cytosol] + Potassium [cytosol] + Phosphate [cytosol] | several | 3.6.3.10, 3.6.3.12 | JB_bin_11_GM001059 or (JB_bin_11_GM001059 and JB_bin_11_GM001060 and JB_bin_11_GM001061) | -
LEUabc: L-leucine transport via ABC system | ATP [cytosol] + H2O [cytosol] + L-Leucine [extracellular space] -> ADP [cytosol] + H+ [cytosol] + L-Leucine [cytosol] + Phosphate [cytosol] | several | - | JB_bin_11_GM002035 | -
LIPOPBt: Lipoate transport via proton symport | H+ [extracellular space] + Lipoate [extracellular space] -> H+ [cytosol] + Lipoate [cytosol] | several | - | JB_bin_11_GM000295 | -
MAN1Pt6: MAN1P transport inout via proton symport | H+ [extracellular space] + D-Mannose 1-phosphate [extracellular space] <-> H+ [cytosol] + D-Mannose 1-phosphate [cytosol] | several | - | - | -
MANTTRabc: Mannotetraose transport via ABC transporter | ATP [cytosol] + H2O [cytosol] + Mannotetraose [extracellular space] -> ADP [cytosol] + H+ [cytosol] + Mannotetraose [cytosol] + Phosphate [cytosol] | several | - | - | -
MELIBabc: Melibiose transport via ABC system (import) | ATP [cytosol] + H2O [cytosol] + Melibiose [extracellular space] -> ADP [cytosol] + H+ [cytosol] + Melibiose [cytosol] + Phosphate [cytosol] | several | - | - | -
METDabc: D-methionine transport via ABC system | ATP [cytosol] + H2O [cytosol] + D-Methionine [extracellular space] -> ADP [cytosol] + H+ [cytosol] + D-Methionine [cytosol] + Phosphate [cytosol] | several | - | JB_bin_11_GM002035 | -
METabc: L-methionine transport via ABC system | ATP [cytosol] + H2O [cytosol] + L-Methionine [extracellular space] -> ADP [cytosol] + H+ [cytosol] + L-Methionine [cytosol] + Phosphate [cytosol] | several | - | JB_bin_11_GM002035 | -
MGt5: Magnesium transport in/out via permease (no H+) | Magnesium [cytosol] <-> Magnesium [extracellular space] | several | - | JB_bin_11_GM000701 or JB_bin_11_GM000891 or JB_bin_11_GM001273 | -
MNabc: Manganese transport via ABC system | ATP [cytosol] + H2O [cytosol] + Manganese [extracellular space] -> ADP [cytosol] + H+ [cytosol] + Manganese [cytosol] + Phosphate [cytosol] | several | 3.6.3.35 | JB_bin_11_GM002451 or (JB_bin_11_GM001515 and JB_bin_11_GM001831 and JB_bin_11_GM001832) | -
MSO3abc: Methanesulfonate transport via ABC system | ATP [cytosol] + H2O [cytosol] + Methanesulfonate [extracellular space] -> ADP [cytosol] + H+ [cytosol] + Methanesulfonate [cytosol] + Phosphate [cytosol] | several | - | JB_bin_11_GM000182 | -
NO2t3: Nitrite transport out via proton antiport | H+ [extracellular space] + Nitrite [cytosol] -> H+ [cytosol] + Nitrite [extracellular space] | several | - | - | -
OCDCEAt2pp: Octadecenoate transport via proton symport | H+ [periplasm] + Octadecenoate (n-C18:1) [periplasm] -> H+ [cytosol] + Octadecenoate (n-C18:1) [cytosol] | several | - | - | -
PROabc: L-proline transport via ABC system | ATP [cytosol] + H2O [cytosol] + L-Proline [extracellular space] -> ADP [cytosol] + H+ [cytosol] + Phosphate [cytosol] + L-Proline [cytosol] | several | - | JB_bin_11_GM002035 or (JB_bin_11_GM001156 and JB_bin_11_GM001157) or (JB_bin_11_GM001155 and JB_bin_11_GM001156 and JB_bin_11_GM001157) | -
RAFFINt2: Raffinose transport in via proton symport | H+ [extracellular space] + Raffinose [extracellular space] -> H+ [cytosol] + Raffinose [cytosol] | several | - | - | -
SMIA2abc: Siderophore Mediated Iron Acquisition: Staphyloferrin B transport via ABC | ATP [cytosol] + H2O [cytosol] + Iron bound extracellular staphyloferrin A [extracellular space] -> ADP [cytosol] + Fe2+ [cytosol] + H+ [cytosol] + Phosphate [cytosol] + Staphyloferrin A [cytosol] | several | - | JB_bin_11_GM002141 | -
SMIA1Eabc: Siderophore Mediated Iron Acquisition: Staphyloferrin A export | ATP [cytosol] + H2O [cytosol] + Staphyloferrin A [cytosol] -> ADP [cytosol] + H+ [cytosol] + Phosphate [cytosol] + Staphyloferrin A [extracellular space] | several | - | JB_bin_11_GM002141 | -
SO4t2: Sulfate transport in via proton symport | H+ [extracellular space] + Sulfate [extracellular space] -> H+ [cytosol] + Sulfate [cytosol] | several | - | JB_bin_11_GM000422 | -
SULabc: Sulfate transport via ABC system | ATP [cytosol] + H2O [cytosol] + Sulfate [extracellular space] -> ADP [cytosol] + H+ [cytosol] + Phosphate [cytosol] + Sulfate [cytosol] | several | 3.6.3.25 | JB_bin_11_GM000182 | -
TAURabc: Taurine transport via ABC system | ATP [cytosol] + H2O [cytosol] + Taurine [extracellular space] -> ADP [cytosol] + H+ [cytosol] + Phosphate [cytosol] + Taurine [cytosol] | several | 3.6.3.36 | JB_bin_11_GM000182 | -
VALabc: L-valine transport via ABC system | ATP [cytosol] + H2O [cytosol] + L-Valine [extracellular space] -> ADP [cytosol] + H+ [cytosol] + Phosphate [cytosol] + L-Valine [cytosol] | several | - | JB_bin_11_GM002035 | -
XANt2: Xanthine transport in via proton symport | H+ [extracellular space] + Xanthine [extracellular space] -> H+ [cytosol] + Xanthine [cytosol] | several | - | JB_bin_11_GM000787 | -
ACTNabc: Acetoin transport via ABC system | R Acetoin [extracellular space] + ATP [cytosol] + H2O [cytosol] -> R Acetoin [cytosol] + ADP [cytosol] + H+ [cytosol] + Phosphate [cytosol] | several | - | JB_bin_11_GM000447 or (JB_bin_11_GM001680 and JB_bin_11_GM002510) | -
ACTNabc1: Acetoin efflux  via ABC system | R Acetoin [cytosol] + ATP [cytosol] + H2O [cytosol] -> R Acetoin [extracellular space] + ADP [cytosol] + H+ [cytosol] + Phosphate [cytosol] | several | - | JB_bin_11_GM001680 and JB_bin_11_GM002510 | -
Cuabc: Copper transport via ABC system | ATP [cytosol] + Copper [extracellular space] + H2O [cytosol] -> ADP [cytosol] + Copper [cytosol] + H+ [cytosol] + Phosphate [cytosol] | several | 3.6.3.4 | JB_bin_11_GM001072 | -
Cut1: Copper export via ATPase | ATP [cytosol] + Copper [cytosol] + H2O [cytosol] -> ADP [cytosol] + Copper [extracellular space] + H+ [cytosol] + Phosphate [cytosol] | several | 3.6.3.4 | JB_bin_11_GM001072 | -
NIabc: Nickel transport via ABC system | ATP [cytosol] + H2O [cytosol] + Nickel [extracellular space] -> ADP [cytosol] + H+ [cytosol] + Nickel [cytosol] + Phosphate [cytosol] | several | 3.6.3.24 | JB_bin_11_GM002035 | -
NIt5: Nickel transport in/out via permease(noH+) | Nickel [cytosol] <-> Nickel [extracellular space] | several | - | JB_bin_11_GM000891 | -
ZN2t4: Zinc transport out via antiport | H+ [extracellular space] + Potassium [extracellular space] + Zinc [cytosol] -> H+ [cytosol] + Potassium [cytosol] + Zinc [extracellular space] | several | - | JB_bin_11_GM001838 | -
ZNabc: Zinc transport via ABC system | ATP [cytosol] + H2O [cytosol] + Zinc [extracellular space] -> ADP [cytosol] + H+ [cytosol] + Phosphate [cytosol] + Zinc [cytosol] | several | 3.6.3.5 | JB_bin_11_GM001515 and JB_bin_11_GM001831 and JB_bin_11_GM001832 | -
Boundary reactions, extracellular space, both ways: L Arabinitol; 1-deoxy-D-xylulose.
Boundary reactions, extracellular space, leaves the system: Folate.